L-cysteine biosynthesis VI (reverse transsulfuration) in an organism or community that the file does not name
Subsystem of output_orthofinder_from_LF82 (PaulineGHG/aucomana), a genome-scale metabolic model of an organism or community that the file does not name. It holds 3 reactions and 3 genes.

1. MTA/SAH nucleosidase (ADENOSYLHOMOCYSTEINE-NUCLEOSIDASE-RXN)
   S-adenosyl-L-homocysteine + H2O -> S-ribosyl-L-homocysteine + adenine  (cytosol)
   Genes: ECIAI1_0158

2. S-ribosylhomocysteine lyase (RIBOSYLHOMOCYSTEINASE-RXN)
   S-ribosyl-L-homocysteine -> L-homocysteine + autoinducer 2  (cytosol)
   Genes: ECIAI1_2782

3. Cystathionine gamma-synthase (O-SUCCHOMOSERLYASE-RXN)
   O-succinyl-L-homoserine + L-cysteine <-> L-cystathionine + H+ + succinate  (cytosol)
   Genes: ECIAI1_4148

Genes: ECIAI1_0158, ECIAI1_4148, ECIAI1_2782